dTDP-L-rhamnose biosynthesis in an organism or community that the file does not name
Subsystem of MGYG000314508.gff (ParkinsonLab/ChickenGIT_modeling), a genome-scale metabolic model of an organism or community that the file does not name. It holds 5 reactions and 1 gene.
The model file names no subsystems; reactions are grouped by the subsystem or pathway that their identifiers have in BiGG, VMH, KEGG or MetaCyc, so a group may be only a fragment of its pathway.

- Glucose-1-phosphate <-> D-glucose-6-phosphate in the cytosol. alpha-D-Glucose 1-phosphate 1,6-phosphomutase (EC 5.4.2.2, 2.7.5.1), encoded by MGYG000314508_9_13563_14912. KEGG R08639; MetaNetX MNXR102548.
- Ribose 1-phosphate <-> ribose-5-phosphate in the cytosol. D-Ribose 1,5-phosphomutase (EC 5.4.2.2, 2.7.5.1), encoded by MGYG000314508_9_13563_14912. MetaNetX MNXR106810.
- alpha-D-Hexose 1-phosphate <-> alpha-D-Hexose 6-phosphate in the cytosol. alpha-D-Hexose 1-phosphate 1,6-phosphomutase (EC 5.4.2.2, 2.7.5.1), encoded by MGYG000314508_9_13563_14912. KEGG R03319; MetaNetX MNXR108091.
- Glucose-1-phosphate <-> beta-D-Glucose 6-phosphate in the cytosol. alpha-D-glucose 1,6-phosphomutase (EC 5.4.2.2, 2.7.5.1), encoded by MGYG000314508_9_13563_14912.
- Ribose 1-phosphate <-> alpha-D-Ribose 5-phosphate in the cytosol. D-Ribose 1,5-phosphomutase (EC 5.4.2.2, 2.7.5.1), encoded by MGYG000314508_9_13563_14912.